A KEGG organism pathway
Organism: Xanthomonas oryzae pv. oryzicola CFBP7342 (Prokaryotes > Bacteria > other Gammaproteobacteria > Xanthomonas)
Projected from a reference pathway through KEGG orthologs, so not all of it need apply to this organism.
Only part of this genome's gene assignments is listed here.

Reaction sequence 1
(1) Acetyl-[acyl-carrier protein] + Malonyl-[acyl-carrier protein] => Acetoacetyl-[acp]. Acetyl-[acyl-carrier protein] + Malonyl-[acyl-carrier protein] <=> Acetoacetyl-[acp] + CO2 + Acyl-carrier protein (R04355, EC 2.3.1.179, 2.3.1.41). Catalysed by 3-oxoacyl-[acyl-carrier-protein] synthase I: BE73_04260, BE73_22200; 3-oxoacyl-[acyl-carrier-protein] synthase II: BE73_18565.
(2) Acetoacetyl-[acp] <=> (3R)-3-Hydroxybutanoyl-[acyl-carrier protein]. (3R)-3-Hydroxybutanoyl-[acyl-carrier protein] + NADP+ <=> Acetoacetyl-[acp] + NADPH + H+ (R04533, EC 1.1.1.100). Catalysed by 3-oxoacyl-[acyl-carrier protein] reductase: BE73_00940, fabG (BE73_18575), fabG (BE73_22230).
(3) (3R)-3-Hydroxybutanoyl-[acyl-carrier protein] <=> But-2-enoyl-[acyl-carrier protein]. (3R)-3-Hydroxybutanoyl-[acyl-carrier protein] <=> But-2-enoyl-[acyl-carrier protein] + H2O (R04428, EC 4.2.1.59). Catalysed by 3-hydroxyacyl-[acyl-carrier protein] dehydratase / trans-2-decenoyl-[acyl-carrier protein] isomerase: BE73_04265; 3-hydroxyacyl-[acyl-carrier-protein] dehydratase: BE73_07345.
(4) But-2-enoyl-[acyl-carrier protein] <=> Butyryl-[acp]. Butyryl-[acp] + NAD+ <=> But-2-enoyl-[acyl-carrier protein] + NADH + H+ (R04429, EC 1.3.1.9). Catalysed by enoyl-[acyl-carrier protein] reductase / trans-2-enoyl-CoA reductase (NAD+): BE73_23550.
(5) Butyryl-[acp] + Malonyl-[acyl-carrier protein] => 3-Oxohexanoyl-[acp]. Butyryl-[acp] + Malonyl-[acyl-carrier protein] <=> 3-Oxohexanoyl-[acp] + CO2 + Acyl-carrier protein (R04952, EC 2.3.1.179, 2.3.1.41). Catalysed by 3-oxoacyl-[acyl-carrier-protein] synthase I: BE73_04260, BE73_22200; 3-oxoacyl-[acyl-carrier-protein] synthase II: BE73_18565.
(6) 3-Oxohexanoyl-[acp] <=> (3R)-3-Hydroxyhexanoyl-[acyl-carrier protein]. (3R)-3-Hydroxyhexanoyl-[acyl-carrier protein] + NADP+ <=> 3-Oxohexanoyl-[acp] + NADPH + H+ (R04953, EC 1.1.1.100). Catalysed by 3-oxoacyl-[acyl-carrier protein] reductase: BE73_00940, fabG.
(7) (3R)-3-Hydroxyhexanoyl-[acyl-carrier protein] <=> trans-Hex-2-enoyl-[acp]. (3R)-3-Hydroxyhexanoyl-[acyl-carrier protein] <=> trans-Hex-2-enoyl-[acp] + H2O (R04954, EC 4.2.1.59). Catalysed by 3-hydroxyacyl-[acyl-carrier protein] dehydratase / trans-2-decenoyl-[acyl-carrier protein] isomerase: BE73_04265; 3-hydroxyacyl-[acyl-carrier-protein] dehydratase: BE73_07345.
(8) trans-Hex-2-enoyl-[acp] <=> Hexanoyl-[acp]. Hexanoyl-[acp] + NAD+ <=> trans-Hex-2-enoyl-[acp] + NADH + H+ (R04955, EC 1.3.1.9). Catalysed by enoyl-[acyl-carrier protein] reductase / trans-2-enoyl-CoA reductase (NAD+): BE73_23550.
(9) Hexanoyl-[acp] + Malonyl-[acyl-carrier protein] => 3-Oxooctanoyl-[acp]. Hexanoyl-[acp] + Malonyl-[acyl-carrier protein] <=> 3-Oxooctanoyl-[acp] + CO2 + Acyl-carrier protein (R04957, EC 2.3.1.179, 2.3.1.41). Catalysed by 3-oxoacyl-[acyl-carrier-protein] synthase I: BE73_04260, BE73_22200; 3-oxoacyl-[acyl-carrier-protein] synthase II: BE73_18565.
(10) 3-Oxooctanoyl-[acp] <=> (3R)-3-Hydroxyoctanoyl-[acyl-carrier protein]. (3R)-3-Hydroxyoctanoyl-[acyl-carrier protein] + NADP+ <=> 3-Oxooctanoyl-[acp] + NADPH + H+ (R04536, EC 1.1.1.100). Catalysed by 3-oxoacyl-[acyl-carrier protein] reductase: BE73_00940, fabG.
(11) (3R)-3-Hydroxyoctanoyl-[acyl-carrier protein] <=> trans-Oct-2-enoyl-[acp]. (3R)-3-Hydroxyoctanoyl-[acyl-carrier protein] <=> trans-Oct-2-enoyl-[acp] + H2O (R04537, EC 4.2.1.59). Catalysed by 3-hydroxyacyl-[acyl-carrier protein] dehydratase / trans-2-decenoyl-[acyl-carrier protein] isomerase: BE73_04265; 3-hydroxyacyl-[acyl-carrier-protein] dehydratase: BE73_07345.
(12) trans-Oct-2-enoyl-[acp] <=> Octanoyl-[acp]. Octanoyl-[acp] + NAD+ <=> trans-Oct-2-enoyl-[acp] + NADH + H+ (R04958, EC 1.3.1.9). Catalysed by enoyl-[acyl-carrier protein] reductase / trans-2-enoyl-CoA reductase (NAD+): BE73_23550.
(13) Octanoyl-[acp] + Malonyl-[acyl-carrier protein] => 3-Oxodecanoyl-[acp]. Octanoyl-[acp] + Malonyl-[acyl-carrier protein] <=> 3-Oxodecanoyl-[acp] + CO2 + Acyl-carrier protein (R04960, EC 2.3.1.179, 2.3.1.41). Catalysed by 3-oxoacyl-[acyl-carrier-protein] synthase I: BE73_04260, BE73_22200; 3-oxoacyl-[acyl-carrier-protein] synthase II: BE73_18565.
(14) 3-Oxodecanoyl-[acp] <=> (3R)-3-Hydroxydecanoyl-[acyl-carrier protein]. (3R)-3-Hydroxydecanoyl-[acyl-carrier protein] + NADP+ <=> 3-Oxodecanoyl-[acp] + NADPH (R04534, EC 1.1.1.100). Catalysed by 3-oxoacyl-[acyl-carrier protein] reductase: BE73_00940, fabG.
(15) (3R)-3-Hydroxydecanoyl-[acyl-carrier protein] <=> trans-Dec-2-enoyl-[acp]. (3R)-3-Hydroxydecanoyl-[acyl-carrier protein] <=> trans-Dec-2-enoyl-[acp] + H2O (R04535, EC 4.2.1.59). Catalysed by 3-hydroxyacyl-[acyl-carrier protein] dehydratase / trans-2-decenoyl-[acyl-carrier protein] isomerase: BE73_04265; 3-hydroxyacyl-[acyl-carrier-protein] dehydratase: BE73_07345.
(16) trans-Dec-2-enoyl-[acp] <=> Decanoyl-[acp]. Decanoyl-[acp] + NAD+ <=> trans-Dec-2-enoyl-[acp] + NADH + H+ (R04961, EC 1.3.1.9). Catalysed by enoyl-[acyl-carrier protein] reductase / trans-2-enoyl-CoA reductase (NAD+): BE73_23550.
(17) Decanoyl-[acp] + Malonyl-[acyl-carrier protein] => 3-Oxododecanoyl-[acp]. Decanoyl-[acp] + Malonyl-[acyl-carrier protein] <=> 3-Oxododecanoyl-[acp] + CO2 + Acyl-carrier protein (R04963, EC 2.3.1.179, 2.3.1.41). Catalysed by 3-oxoacyl-[acyl-carrier-protein] synthase I: BE73_04260, BE73_22200; 3-oxoacyl-[acyl-carrier-protein] synthase II: BE73_18565.
(18) 3-Oxododecanoyl-[acp] <=> (3R)-3-Hydroxydodecanoyl-[acyl-carrier protein]. (3R)-3-Hydroxydodecanoyl-[acyl-carrier protein] + NADP+ <=> 3-Oxododecanoyl-[acp] + NADPH + H+ (R04964, EC 1.1.1.100). Catalysed by 3-oxoacyl-[acyl-carrier protein] reductase: BE73_00940, fabG.
(19) (3R)-3-Hydroxydodecanoyl-[acyl-carrier protein] <=> trans-Dodec-2-enoyl-[acp]. (3R)-3-Hydroxydodecanoyl-[acyl-carrier protein] <=> trans-Dodec-2-enoyl-[acp] + H2O (R04965, EC 4.2.1.59). Catalysed by 3-hydroxyacyl-[acyl-carrier protein] dehydratase / trans-2-decenoyl-[acyl-carrier protein] isomerase: BE73_04265; 3-hydroxyacyl-[acyl-carrier-protein] dehydratase: BE73_07345.
(20) trans-Dodec-2-enoyl-[acp] <=> Dodecanoyl-[acyl-carrier protein]. Dodecanoyl-[acyl-carrier protein] + NAD+ <=> trans-Dodec-2-enoyl-[acp] + NADH + H+ (R04724, EC 1.3.1.9). Catalysed by enoyl-[acyl-carrier protein] reductase / trans-2-enoyl-CoA reductase (NAD+): BE73_23550.
(21) Dodecanoyl-[acyl-carrier protein] + Malonyl-[acyl-carrier protein] => 3-Oxotetradecanoyl-[acp]. Dodecanoyl-[acyl-carrier protein] + Malonyl-[acyl-carrier protein] <=> 3-Oxotetradecanoyl-[acp] + CO2 + Acyl-carrier protein (R04726, EC 2.3.1.179, 2.3.1.41). Catalysed by 3-oxoacyl-[acyl-carrier-protein] synthase I: BE73_04260, BE73_22200; 3-oxoacyl-[acyl-carrier-protein] synthase II: BE73_18565.
(22) 3-Oxotetradecanoyl-[acp] <=> (3R)-3-Hydroxytetradecanoyl-[acyl-carrier protein]. (3R)-3-Hydroxytetradecanoyl-[acyl-carrier protein] + NADP+ <=> 3-Oxotetradecanoyl-[acp] + NADPH + H+ (R04566, EC 1.1.1.100). Catalysed by 3-oxoacyl-[acyl-carrier protein] reductase: BE73_00940, fabG.
(23) (3R)-3-Hydroxytetradecanoyl-[acyl-carrier protein] <=> trans-Tetradec-2-enoyl-[acp]. (3R)-3-Hydroxytetradecanoyl-[acyl-carrier protein] <=> trans-Tetradec-2-enoyl-[acp] + H2O (R04568, EC 4.2.1.59). Catalysed by 3-hydroxyacyl-[acyl-carrier protein] dehydratase / trans-2-decenoyl-[acyl-carrier protein] isomerase: BE73_04265; 3-hydroxyacyl-[acyl-carrier-protein] dehydratase: BE73_07345.
(24) trans-Tetradec-2-enoyl-[acp] <=> Tetradecanoyl-[acp]. Tetradecanoyl-[acp] + NAD+ <=> trans-Tetradec-2-enoyl-[acp] + NADH + H+ (R04966, EC 1.3.1.9). Catalysed by enoyl-[acyl-carrier protein] reductase / trans-2-enoyl-CoA reductase (NAD+): BE73_23550.
(25) Tetradecanoyl-[acp] + Malonyl-[acyl-carrier protein] => 3-Oxohexadecanoyl-[acp]. Tetradecanoyl-[acp] + Malonyl-[acyl-carrier protein] <=> 3-Oxohexadecanoyl-[acp] + CO2 + Acyl-carrier protein (R04968, EC 2.3.1.179, 2.3.1.41). Catalysed by 3-oxoacyl-[acyl-carrier-protein] synthase I: BE73_04260, BE73_22200; 3-oxoacyl-[acyl-carrier-protein] synthase II: BE73_18565.
(26) 3-Oxohexadecanoyl-[acp] <=> (3R)-3-Hydroxypalmitoyl-[acyl-carrier protein]. (3R)-3-Hydroxypalmitoyl-[acyl-carrier protein] + NADP+ <=> 3-Oxohexadecanoyl-[acp] + NADPH + H+ (R04543, EC 1.1.1.100). Catalysed by 3-oxoacyl-[acyl-carrier protein] reductase: BE73_00940, fabG.
(27) (3R)-3-Hydroxypalmitoyl-[acyl-carrier protein] <=> trans-Hexadec-2-enoyl-[acp]. (3R)-3-Hydroxypalmitoyl-[acyl-carrier protein] <=> trans-Hexadec-2-enoyl-[acp] + H2O (R04544, EC 4.2.1.59). Catalysed by 3-hydroxyacyl-[acyl-carrier protein] dehydratase / trans-2-decenoyl-[acyl-carrier protein] isomerase: BE73_04265; 3-hydroxyacyl-[acyl-carrier-protein] dehydratase: BE73_07345.
(28) trans-Hexadec-2-enoyl-[acp] <=> Hexadecanoyl-[acp]. Hexadecanoyl-[acp] + NAD+ <=> trans-Hexadec-2-enoyl-[acp] + NADH + H+ (R04969, EC 1.3.1.9). Catalysed by enoyl-[acyl-carrier protein] reductase / trans-2-enoyl-CoA reductase (NAD+): BE73_23550.

Reaction sequence 2 (genes listed for only part of it)
(1) Acetyl-CoA <=> Malonyl-CoA. ATP + Acetyl-CoA + HCO3- <=> ADP + Orthophosphate + Malonyl-CoA (R00742, EC 6.4.1.2). Catalysed by acetyl-CoA carboxylase, biotin carboxylase subunit: BE73_02655; acetyl-CoA carboxylase carboxyl transferase subunit alpha: BE73_07320; acetyl-CoA carboxylase carboxyl transferase subunit beta: BE73_14610.
(2) Malonyl-CoA => Malonyl-[acyl-carrier protein]. Malonyl-CoA + Acyl-carrier protein <=> CoA + Malonyl-[acyl-carrier protein] (R01626, EC 2.3.1.39). Catalysed by [acyl-carrier-protein] S-malonyltransferase: BE73_18580.
(3) From the substrate of step 1: Acetyl-CoA => Acetyl-[acyl-carrier protein]. Reaction R01624.
(4) Acetyl-[acyl-carrier protein] + Malonyl-[acyl-carrier protein] => Acetoacetyl-[acp]. Reaction R04355 (BE73_04260, BE73_22200, BE73_18565), as in step 1 of reaction sequence 1.
- Alternative to steps 3-4: Acetyl-CoA + Malonyl-[acyl-carrier protein] => Acetoacetyl-[acp]. Acetyl-CoA + Malonyl-[acyl-carrier protein] <=> Acetoacetyl-[acp] + CoA + CO2 (R10707, EC 2.3.1.180). Catalysed by 3-oxoacyl-[acyl-carrier-protein] synthase III: BE73_11325, BE73_18590.

Further reactions
- Hexadecanoic acid => Palmitoyl-CoA. ATP + Hexadecanoic acid + CoA <=> AMP + Palmitoyl-CoA + Diphosphate (R01280, EC 6.2.1.3). Catalysed by long-chain-fatty-acid---CoA ligase: BE73_10785.
- Acyl-[acyl-carrier protein] + Malonyl-[acyl-carrier protein] => 3-Oxoacyl-[acyl-carrier protein]. Acyl-[acyl-carrier protein] + Malonyl-[acyl-carrier protein] <=> 3-Oxoacyl-[acyl-carrier protein] + CO2 + Acyl-carrier protein (R02768, EC 2.3.1.179, 2.3.1.41). Catalysed by 3-oxoacyl-[acyl-carrier-protein] synthase I: BE73_04260, BE73_22200; 3-oxoacyl-[acyl-carrier-protein] synthase II: BE73_18565.
- 3-Oxoacyl-[acyl-carrier protein] <=> (3R)-3-Hydroxyacyl-[acyl-carrier protein]. (3R)-3-Hydroxyacyl-[acyl-carrier protein] + NADP+ <=> 3-Oxoacyl-[acyl-carrier protein] + NADPH + H+ (R02767, EC 1.1.1.100). Catalysed by 3-oxoacyl-[acyl-carrier protein] reductase: BE73_00940, fabG.
- (3R)-3-Hydroxyacyl-[acyl-carrier protein] <=> trans-2,3-Dehydroacyl-[acyl-carrier protein]. (3R)-3-Hydroxyacyl-[acyl-carrier protein] <=> trans-2,3-Dehydroacyl-[acyl-carrier protein] + H2O (R10208, EC 4.2.1.59). Catalysed by 3-hydroxyacyl-[acyl-carrier protein] dehydratase / trans-2-decenoyl-[acyl-carrier protein] isomerase: BE73_04265; 3-hydroxyacyl-[acyl-carrier-protein] dehydratase: BE73_07345.
- trans-2,3-Dehydroacyl-[acyl-carrier protein] <=> Acyl-[acyl-carrier protein]. Acyl-[acyl-carrier protein] + NAD+ <=> trans-2,3-Dehydroacyl-[acyl-carrier protein] + NADH + H+ (R01403, EC 1.3.1.9). Catalysed by enoyl-[acyl-carrier protein] reductase / trans-2-enoyl-CoA reductase (NAD+): BE73_23550.
- Hexadecanoyl-[acp] + Malonyl-[acyl-carrier protein] => 3-Oxostearoyl-[acp]. Hexadecanoyl-[acp] + Malonyl-[acyl-carrier protein] <=> 3-Oxostearoyl-[acp] + Acyl-carrier protein + CO2 (R07762, EC 2.3.1.179, 2.3.1.41). Catalysed by 3-oxoacyl-[acyl-carrier-protein] synthase I: BE73_04260, BE73_22200; 3-oxoacyl-[acyl-carrier-protein] synthase II: BE73_18565.
- 3-Oxostearoyl-[acp] <=> (3R)-3-Hydroxyoctadecanoyl-[acyl-carrier protein]. 3-Oxostearoyl-[acp] + NADPH + H+ <=> (3R)-3-Hydroxyoctadecanoyl-[acyl-carrier protein] + NADP+ (R07763, EC 1.1.1.100). Catalysed by 3-oxoacyl-[acyl-carrier protein] reductase: BE73_00940, fabG.
- (3R)-3-Hydroxyoctadecanoyl-[acyl-carrier protein] <=> (2E)-Octadecenoyl-[acp]. (3R)-3-Hydroxyoctadecanoyl-[acyl-carrier protein] <=> (2E)-Octadecenoyl-[acp] + H2O (R07764, EC 2.3.1.-, 4.2.1.-). Catalysed by 3-hydroxyacyl-[acyl-carrier-protein] dehydratase: BE73_07345.
- trans-Dec-2-enoyl-[acp] <=> cis-Dec-3-enoyl-[acp] (R07639, EC 5.3.3.14). Catalysed by 3-hydroxyacyl-[acyl-carrier protein] dehydratase / trans-2-decenoyl-[acyl-carrier protein] isomerase: BE73_04265.
- Long-chain fatty acid => Long-chain acyl-CoA. ATP + Long-chain fatty acid + CoA <=> AMP + Diphosphate + Long-chain acyl-CoA (R00390, EC 6.2.1.3). Catalysed by long-chain-fatty-acid---CoA ligase: BE73_10785.

Name of this pathway: Fatty acid biosynthesis - Xanthomonas oryzae pv. oryzicola CFBP7342
KEGG pathway xoz00061
Class: Metabolism > Lipid metabolism

Modules complete in this genome
- beta-Oxidation, acyl-CoA synthesis (M00086)
- Fatty acid biosynthesis, elongation (M00083)
